Nucleotide Salvage Pathway in an organism or community that the file does not name
Subsystem of iEhel (maureencarey/paradigm), a genome-scale metabolic model of an organism or community that the file does not name. It holds 46 reactions and 4 genes.
The model file names no subsystems; reactions are grouped by the subsystem or pathway that their identifiers have in BiGG, VMH, KEGG or MetaCyc, so a group may be only a fragment of its pathway.

- Adenosine + ATP -> ADP + AMP + H+ in the cytoplasm. Adenosine kinase (EC 2.7.1.74, 2.7.1.20), no gene assigned.
- Adenosine + Phosphate -> Adenine + Alpha-D-Ribose 1-phosphate in the cytoplasm. Purine-nucleoside phosphorylase (Adenosine) (EC 2.4.2.1), no gene assigned.
- Inosine + Phosphate -> Hypoxanthine + Alpha-D-Ribose 1-phosphate in the cytoplasm. Purine-nucleoside phosphorylase (Inosine) (EC 2.4.2.1, 2.4.2.15), no gene assigned.
- ADP + Glutaredoxin (reduced) -> DADP + Glutaredoxin (oxidized) + H2O in the cytoplasm. Ribonucleoside-diphosphate reductase (ADP) (glutaredoxin), no gene assigned.
- ATP + DADP -> ADP + DATP in the cytoplasm. Nucleoside-diphosphate kinase (ATP:dADP) (EC 2.7.4.6), no gene assigned.
- GDP + Glutaredoxin (reduced) -> DGDP + Glutaredoxin (oxidized) + H2O in the cytoplasm. Ribonucleoside-diphosphate reductase (GDP) (glutaredoxin), no gene assigned.
- ATP + DGDP -> ADP + DGTP in the cytoplasm. Nucleoside-diphosphate kinase (ATP:dGDP) (EC 2.7.4.6), no gene assigned.
- DGTP + H2O -> Deoxyguanosine + Inorganic triphosphate in the cytoplasm. Nucleoside triphosphate tripolyhydrolase (EC 3.1.5.1), no gene assigned.
- Deoxyguanosine + Phosphate -> 2-Deoxy-D-ribose 1-phosphate + Guanine in the cytoplasm. Purine-nucleoside phosphorylase (Deoxyguanosine) (EC 2.4.2.4, 2.4.2.1), no gene assigned.
- Guanine + H2O + H+ -> Ammonium + Xanthine in the cytoplasm. Guanine deaminase (EC 3.5.4.3), no gene assigned.
- H2O + NAD+ + Xanthine -> H+ + NADH + Urate in the cytoplasm. Xanthine dehydrogenase (EC 1.17.1.4), no gene assigned.
- Glutaredoxin (reduced) + UDP -> DUDP + Glutaredoxin (oxidized) + H2O in the cytoplasm. Ribonucleoside-diphosphate reductase (UDP) (glutaredoxin), no gene assigned.
- ATP + DUDP -> ADP + DUTP in the cytoplasm. Nucleoside-diphosphate kinase (ATP:dUDP) (EC 2.7.4.6), no gene assigned.
- DUTP + H2O -> DUMP + H+ + Diphosphate in the cytoplasm. DUTP diphosphatase (EC 3.6.1.-, 3.6.1.9, 3.6.1.23), no gene assigned.
- ATP + DUMP -> ADP + DUDP in the cytoplasm. Uridylate kinase (dUMP) (EC 2.7.4.13, 2.7.4.9, 2.7.4.4), no gene assigned.
- Phosphate + Thymidine -> 2-Deoxy-D-ribose 1-phosphate + Thymine in the cytoplasm. Thymidine phosphorylase (EC 2.4.2.4, 2.4.2.2), no gene assigned.
- ATP + DAMP -> ADP + DADP in the cytoplasm. Deoxyadenylate kinase (EC 2.7.4.13, 2.7.4.11, 2.7.4.3), no gene assigned.
- Deoxyuridine + Phosphate -> 2-Deoxy-D-ribose 1-phosphate + Uracil in the cytoplasm. Deoxyuridine phosphorylase (EC 2.4.2.3, 2.4.2.1, 2.4.2.2, 2.4.2.4), no gene assigned.
- ATP + GMP -> ADP + GDP in the cytoplasm. Guanylate kinase (GMP:ATP) (EC 2.7.4.8), no gene assigned.
- Deoxyadenosine + Phosphate -> 2-Deoxy-D-ribose 1-phosphate + Adenine in the cytoplasm. Purine-nucleoside phosphorylase (Deoxyadenosine) (EC 2.4.2.1), no gene assigned.
- Deoxyinosine + Phosphate -> 2-Deoxy-D-ribose 1-phosphate + Hypoxanthine in the cytoplasm. Purine-nucleoside phosphorylase (Deoxyinosine) (EC 2.4.2.4, 2.4.2.1), no gene assigned.
- ATP + UMP -> ADP + UDP in the cytoplasm. UMP kinase (EC 2.7.4.4, 2.7.4.22, 2.7.4.14), no gene assigned.
- AMP + GTP -> ADP + GDP in the cytoplasm. Adentylate kinase (GTP) (EC 2.7.4.10, 2.7.4.4), no gene assigned.
- 2 ATP + H+ -> P1,P4-Bis(5'-adenosyl) tetraphosphate + Diphosphate in the cytoplasm. Ap4A synthetase (EC 2.7.7), no gene assigned.
- Cytosine + H2O + H+ -> Ammonium + Uracil in the cytoplasm. Cytosine deaminase (EC 3.5.4.1), no gene assigned.
- ATP + DGMP -> ADP + DGDP in the cytoplasm. Deoxyguanylate kinase (dGMP:ATP) (EC 2.7.4.13, 2.7.4.8, 2.7.4.12), no gene assigned.
- H+ + Malonate semialdehyde + NADPH -> 3-Hydroxypropanoate + NADP+ in the cytoplasm. Malonic semialdehyde reductase (EC 1.1.1.-, 1.1.1.298), no gene assigned.
- ATP + GDP -> ADP + GTP in the cytoplasm. Nucleoside-diphosphate kinase (ATP:GDP) (EC 2.7.4.6), no gene assigned.
- ATP + UDP -> ADP + UTP in the cytoplasm. Nucleoside-diphosphate kinase (ATP:UDP) (EC 2.7.4.6), no gene assigned.
- Guanosine + Phosphate -> Guanine + Alpha-D-Ribose 1-phosphate in the cytoplasm. Purine-nucleoside phosphorylase (Guanosine) (EC 2.4.2.1, 2.4.2.15), no gene assigned.
- GDP + Reduced thioredoxin -> DGDP + H2O + Oxidized thioredoxin in the cytoplasm. Ribonucleoside-diphosphate reductase (GDP) (EC 1.17.4.1), no gene assigned.
- AMP + ATP -> 2 ADP in the cytoplasm. Adenylate kinase (EC 2.7.4.3), no gene assigned.
- AMP + ITP -> ADP + IDP in the cytoplasm. Adentylate kinase (ITP), no gene assigned.
- ATP + CMP -> ADP + CDP in the cytoplasm. Cytidylate kinase (CMP) (EC 2.7.4.25, 2.7.4.14), no gene assigned.
- ATP + CDP -> ADP + CTP in the cytoplasm. Nucleoside-diphosphate kinase (ATP:CDP) (EC 2.7.4.6), no gene assigned.
- CDP + Reduced thioredoxin -> DCDP + H2O + Oxidized thioredoxin in the cytoplasm. Ribonucleoside-diphosphate reductase (CDP) (EC 1.17.4.1), no gene assigned.
- ATP + DCDP -> ADP + DCTP in the cytoplasm. Nucleoside-diphosphate kinase (ATP:dCDP) (EC 2.7.4.6), no gene assigned.
- CDP + Glutaredoxin (reduced) -> DCDP + Glutaredoxin (oxidized) + H2O in the cytoplasm. Ribonucleoside-diphosphate reductase (CDP) (glutaredoxin), no gene assigned.
- ATP + DCMP -> ADP + DCDP in the cytoplasm. Cytidylate kinase (dCMP) (EC 2.7.4.13, 2.7.4.25, 2.7.4.14), no gene assigned.
- Phosphate + Xanthosine -> Alpha-D-Ribose 1-phosphate + Xanthine in the cytoplasm. Purine-nucleoside phosphorylase (Xanthosine) (EC 2.4.2.1, 2.4.2.-), no gene assigned.
- ADP + Reduced thioredoxin -> DADP + H2O + Oxidized thioredoxin in the cytoplasm. Ribonucleoside-diphosphate reductase (ADP) (EC 1.17.4.1), no gene assigned.
- Reduced thioredoxin + UDP -> DUDP + H2O + Oxidized thioredoxin in the cytoplasm. Ribonucleoside-diphosphate reductase (UDP) (EC 1.17.4.1), no gene assigned.
- GTP -> 3',5'-Cyclic GMP + Diphosphate in the cytoplasm. Guanylate cyclase (EC 4.6.1.1, 4.6.1.2), encoded by KMI_090500 or KMI_110990.
- ATP + DTDP -> ADP + DTTP in the cytoplasm. Nucleoside-diphosphate kinase (ATP:dTDP) (EC 2.7.4.6), no gene assigned.
- DTTP + H2O -> DTMP + H+ + Diphosphate in the cytoplasm. Nucleoside triphosphate pyrophosphorylase (dttp) (EC 3.6.1.19, 3.6.1.9), encoded by KMI_041090 or KMI_050870.
- ATP + DTMP -> ADP + DTDP in the cytoplasm. DTMP kinase (EC 2.7.4.13, 2.7.4.9, 2.7.4.12), no gene assigned.

Genes: KMI_041090, KMI_050870, KMI_090500, KMI_110990